iNF517 (Lactobacillus_reuteri_MM41A_GEM): Valine, leucine and isoleucine degradation
Organism: Lactococcus cremoris subsp. cremoris MG1363
3 reactions and 4 genes.
The model file names no subsystems; reactions are grouped by the subsystem or pathway that their identifiers have in BiGG, VMH, KEGG or MetaCyc, so a group may be only a fragment of its pathway.

1. 2-oxoisovalerate dehydrogenase (acylating; 4-methyl-2-oxopentaoate), EC 1.2.1.-, 1.2.1.25
   4-Methyl-2-oxopentanoate + CoA + NAD+ → CO2 + Isovaleryl-CoA + NADH  (cytosol)
   Genes: LLMG_RS00395 and LLMG_RS00400 and LLMG_RS00405 and LLMG_RS00390 Closed in the default model.

2. 2-oxoisovalerate dehydrogenase (acylating; 3-methyl-2-oxobutanoate), EC 1.2.1.25
   3-Methyl-2-oxobutanoate + CoA + NAD+ → CO2 + Isobutyryl-CoA + NADH  (cytosol)
   Genes: LLMG_RS00395 and LLMG_RS00400 and LLMG_RS00405 and LLMG_RS00390 Closed in the default model.

3. 2-oxoisovalerate dehydrogenase (acylating; 3-methyl-2-oxopentanoate), EC 1.2.1.-, 1.2.1.25
   (S)-3-Methyl-2-oxopentanoate + CoA + NAD+ → 2-Methylbutanoyl-CoA + CO2 + NADH  (cytosol)
   Genes: LLMG_RS00395 and LLMG_RS00400 and LLMG_RS00405 and LLMG_RS00390 Closed in the default model.